Lactobacillus helveticus strain KLDS1.8701 (Tjmoutinho/Lactobacillus): Glycerophospholipid metabolism
Organism: Lactobacillus helveticus
9 reactions and 8 genes.
The model file names no subsystems; reactions are grouped by the subsystem or pathway that their identifiers have in BiGG, VMH, KEGG or MetaCyc, so a group may be only a fragment of its pathway.

1. sn-Glycero-3-phosphocholine glycerophosphohydrolase (rxn00758_c), EC 3.1.4.2, 3.1.4.46
   H2O + Glycerophosphocholine => H+ + Glycerol-3-phosphate + Choline  (cytosol)
   Genes: 1587_._22_._peg_._2075 or 1587_._22_._peg_._704

2. sn-Glycerol-3-phosphate:NADP+ 2-oxidoreductase (rxn00612_c), EC 1.1.1.94
   NADP + Glycerol-3-phosphate <=> NADPH + H+ + Glycerone-phosphate  (cytosol)
   Genes: 1587_._22_._peg_._1892 or 1587_._22_._peg_._1892

3. sn-Glycerol-3-phosphate:NAD+ 2-oxidoreductase (rxn00611_c), EC 1.1.1.8, 1.1.1.94
   NAD + Glycerol-3-phosphate <=> NADH + H+ + Glycerone-phosphate  (cytosol)
   Genes: 1587_._22_._peg_._1892 or 1587_._22_._peg_._1892

4. Acyl-CoA:glycerone-phosphate O-acyltransferase (rxn05919_c), EC 2.3.1.42
   Glycerone-phosphate + Acyl-CoA <=> CoA + Acylglycerone phosphate  (cytosol)
   Genes: 1587_._22_._peg_._1170

5. sn-Glycero-3-phosphoethanolamine glycerophosphohydrolase (rxn01073_c), EC 3.1.4.2, 3.1.4.46
   H2O + Glycerophosphoethanolamine <=> H+ + Glycerol-3-phosphate + Aminoethanol  (cytosol)
   Genes: 1587_._22_._peg_._2075 or 1587_._22_._peg_._704

6. CTP:sn-glycerol-3-phosphate cytidylyltransferase (rxn00621_c), EC 2.7.7.39
   CTP + Glycerol-3-phosphate <=> PPi + CDPglycerol  (cytosol)
   Genes: 1587_._22_._peg_._2065

7. ethanolamine ammonia-lyase (acetaldehyde-forming) (rxn00539_c), EC 4.3.1.7
   Aminoethanol <=> NH3 + Acetaldehyde  (cytosol)
   Genes: 1587_._22_._peg_._81

8. ATP:choline phosphotransferase (rxn00751_c), EC 2.7.1.32
   ATP + Choline <=> ADP + H+ + Phosphocholine  (cytosol)
   Genes: 1587_._22_._peg_._1231

9. CTP:ethanolamine-phosphate cytidylyltransferase (rxn01479_c), EC 2.7.7.14
   CTP + Phosphoethanolamine <=> PPi + CDPethanolamine  (cytosol)
   Genes: 1587_._22_._peg_._867